One subsystem of Generated by homology with MetaCyc database (JunGeng/Microbiota-D3), a genome-scale metabolic model of Lactobacillus gasseri ATCC 33323 = JCM 1131: 4 reactions and 3 genes.

reaction | equation | compartment | EC | gene rule | PMID
serine hydroxymethyltransferase;5,10-methylenetetrahydrofolate:glycine hydroxymethyltransferase | L-serine + H4PteGlun <-> glycine + (-)CH2H4folate + H2O | system | 2.1.2.1 | glyA [WP_003650493.1] | -
NADP-dependent methylene tetrahydrofolate dehydrogenase;NADP+-dependent methylenetetrahydrofolate dehydrogenase;NADP-dependent methylenetetrahydrofolate dehydrogenase;5,10-methylenetetrahydrofolate:NADP+ oxidoreductase | (-)CH2H4folate + NADP+ <-> 5-10-METHENYL-THF-GLU-N + NADPH | system | 1.5.1.5 | LGAS_RS03690 [WP_003647537.1] | -
methenyl tetrahydrofolate cyclohydrolase;methenyltetrahydrofolate cyclohydrolase;5,10-methenyltetrahydrofolate 5-hydrolase (decyclizing);5,10-methenyl-tetrahydropteroyl-[gamma-Glu] 5-hydrolase (decyclizing) | 5-10-METHENYL-THF-GLU-N + H2O <-> FORMYL-THF-GLU-N + H+ | system | 3.5.4.9 | LGAS_RS03690 [WP_003647537.1] | -
formate--tetrahydrofolate ligase;formate:tetrahydrofolate ligase;formyltetrahydrofolate synthetase;formate:tetrahydropteroylpolyglutamate ligase;formate-tetrahydrofolate ligase | ATP + formate + H4PteGlun <-> ADP + FORMYL-THF-GLU-N + phosphate | system | 6.3.4.3 | WP_003655210.1 | -

Genes: glyA, WP_003655210.1, LGAS_RS03690

Subsystem: folate transformations I